Terpenoid backbone biosynthesis in Thermus thermophilus (strain SG0.5JP17-16)
Subsystem of Path2Models BMID000000142810, a genome-scale metabolic model of Thermus thermophilus (strain SG0.5JP17-16). It holds 17 reactions and 12 genes.
The model assigns no subsystems; reactions are grouped by the KEGG pathway of their KEGG reaction, so a group may be only a fragment of its pathway. Arrows are two-way because the pipeline did not curate directions.

- CoA + acetoacetyl-CoA(4-) <=> 2 acetyl-CoA(4-) in the intracellular. Acetyl-CoA:acetyl-CoA C-acetyltransferase (EC 2.3.1.16, 2.3.1.9), encoded by Ththe16_0559.
- H(+) + pyruvate + D-glyceraldehyde 3-phosphate <=> CO(2) + 1-deoxy-D-xylulose 5-phosphate(2-) in the intracellular. 1-Deoxy-D-xylulose-5-phosphate pyruvate-lyase (carboxylating) (EC 2.2.1.7), encoded by Ththe16_0007.
- H(+) + NADPH + 1-deoxy-D-xylulose 5-phosphate(2-) <=> 2-C-methyl-D-erythritol 4-phosphate(2-) + NADP(+) in the intracellular. 1-Deoxy-D-xylulose-5-phosphate isomeroreductase (EC 1.1.1.267), encoded by Ththe16_0861.
- H(+) + diphosphate(3-) + 4-CDP-2-C-methyl-D-erythritol(2-) <=> H(+) + 2-C-methyl-D-erythritol 4-phosphate(2-) + CTP(3-) in the intracellular. CTP: 2-C-Methyl-D-erythritol 4-phosphate cytidylyltransferase (EC 2.7.7.60), encoded by Ththe16_0218.
- Dimethylallyl diphosphate + H2O + NADP(+) <=> H(+) + NADPH + 1-hydroxy-2-methyl-2-(E)-butenyl 4-diphosphate in the intracellular. dimethyallyl diphosphate:NADP+ oxidoreductase (EC 1.17.1.2), encoded by Ththe16_0364.
- H(+) + 2-C-methyl-D-erythritol 2,4-cyclic diphosphate(2-) + 2 reduced ferredoxin <=> 2 oxidized ferredoxin + H2O + 1-hydroxy-2-methyl-2-(E)-butenyl 4-diphosphate in the intracellular. (E)-4-hydroxy-3-methylbut-2-en-1-yl-diphosphate:oxidized ferredoxin oxidoreductase (hydrating) (EC 1.17.7.1), encoded by Ththe16_0074.
- Dimethylallyl diphosphate + H2O + NAD(+) <=> H(+) + NADH(2-) + 1-hydroxy-2-methyl-2-(E)-butenyl 4-diphosphate in the intracellular. R08210 (EC 1.17.1.2), encoded by Ththe16_0364.
- H2O + NADP(+) + Isopentenyl diphosphate <=> H(+) + NADPH + 1-hydroxy-2-methyl-2-(E)-butenyl 4-diphosphate in the intracellular. isopentenyl-diphosphate:NAD(P)+ oxidoreductase (EC 1.17.1.2), encoded by Ththe16_0364.
- H2O + NAD(+) + Isopentenyl diphosphate <=> H(+) + NADH(2-) + 1-hydroxy-2-methyl-2-(E)-butenyl 4-diphosphate in the intracellular. isopentenyl-diphosphate:NAD+ oxidoreductase (EC 1.17.1.2), encoded by Ththe16_0364.
- H(+) + 4-CDP-2-C-methyl-D-erythritol 2-phosphate + ADP <=> 4-CDP-2-C-methyl-D-erythritol(2-) + ATP in the intracellular. ATP:4-(Cytidine 5'-diphospho)-2-C-methyl-D-erythritol 2-phosphotransferase (EC 2.7.1.148), encoded by Ththe16_0219.
- 4-CDP-2-C-methyl-D-erythritol 2-phosphate <=> 2-C-methyl-D-erythritol 2,4-cyclic diphosphate(2-) + CMP in the intracellular. 2-Phospho-4-(cytidine 5'-diphospho)-2-C-methyl-D-erythritol CMP-lyase (cyclizing) (EC 4.6.1.12), encoded by Ththe16_1808.
- Dimethylallyl diphosphate <=> Isopentenyl diphosphate in the intracellular. Isopentenyl-diphosphate delta3-delta2-isomerase (EC 5.3.3.2), encoded by Ththe16_2266.
- Dimethylallyl diphosphate + Isopentenyl diphosphate <=> Geranyl diphosphate + diphosphate(3-) in the intracellular. GPPSYN-RXN (EC 2.5.1.1, 2.5.1.10, 2.5.1.29), encoded by Ththe16_0367.
- 3 H(+) + Geranyl diphosphate + Isopentenyl diphosphate <=> diphosphate(3-) + (2Z,6E)-Farnesyl diphosphate in the intracellular. Z-farnesyl diphosphate synthase (EC 2.5.1.68), encoded by Ththe16_1915.
- Geranyl diphosphate + Isopentenyl diphosphate <=> diphosphate(3-) + Farnesyl diphosphate in the intracellular. Geranyl-diphosphate:isopentenyl-diphosphate geranyltrans-transferase (EC 2.5.1.1, 2.5.1.10, 2.5.1.29), encoded by Ththe16_0367.
- Farnesyl diphosphate + Isopentenyl diphosphate <=> diphosphate(3-) + Geranylgeranyl diphosphate in the intracellular. trans,trans-Farnesyl-diphosphate:isopentenyl-diphosphate farnesyltranstransferase (EC 2.5.1.29), encoded by Ththe16_0367.
- Farnesyl diphosphate + 5 Isopentenyl diphosphate <=> 5 diphosphate(3-) + all-trans-Octaprenyl diphosphate in the intracellular. (2E,6E)-farnesyl-diphosphate:isopentenyl-diphosphate farnesyltranstransferase (adding 5 isopentenyl units) (EC 2.5.1.90), encoded by Ththe16_1672.